One subsystem of SRR9206127.asm1 (Gibbons-Lab/2021_microbiome_course_data), a genome-scale metabolic model of an organism or community that the file does not name: 10 reactions and 6 genes.
The model file names no subsystems; reactions are grouped by the subsystem or pathway that their identifiers have in BiGG, VMH, KEGG or MetaCyc, so a group may be only a fragment of its pathway.

reaction | equation | compartment | EC | gene rule | PMID
3  nucleotidase  guanosine 3  phosphate | Guanosine 3 phosphate + H2O <=> Guanosine + Phosphate | cytosol | 3.1.3.6 | k141_55_87 | -
Deoxycytidine kinase | ATP + Deoxycytidine => ADP + DCMP + H+ | cytosol | 2.7.1.145, 2.7.1.213, 2.7.1.74 | k141_49_32 | -
Deoxyinosine kinase | ATP + Deoxyinosine => ADP + DIMP C10H12N4O7P + H+ | cytosol | - | k141_7_38 | -
NAD kinase  GTP | GTP + Nicotinamide adenine dinucleotide => GDP + H+ + Nicotinamide adenine dinucleotide phosphate | cytosol | 2.7.1.23 | k141_36_16 | -
NAD kinase  dATP | DATP + Nicotinamide adenine dinucleotide => DADP + H+ + Nicotinamide adenine dinucleotide phosphate | cytosol | 2.7.1.23 | k141_36_16 | -
NAD kinase  dGTP | DGTP + Nicotinamide adenine dinucleotide => DGDP + H+ + Nicotinamide adenine dinucleotide phosphate | cytosol | 2.7.1.23 | k141_36_16 | -
NAD kinase  dCTP | DCTP + Nicotinamide adenine dinucleotide => DCDP + H+ + Nicotinamide adenine dinucleotide phosphate | cytosol | 2.7.1.23 | k141_36_16 | -
NAD kinase  dTTP | DTTP + Nicotinamide adenine dinucleotide => DTDP + H+ + Nicotinamide adenine dinucleotide phosphate | cytosol | 2.7.1.23 | k141_36_16 | -
Phosphoribosylformylglycinamidine synthase | ATP + N2-Formyl-N1-(5-phospho-D-ribosyl)glycinamide + L-Glutamine + H2O => ADP + 2-(Formamido)-N1-(5-phospho-D-ribosyl)acetamidine + L-Glutamate + 2 H+ + Phosphate | cytosol | 6.3.5.3 | k141_11_20 | -
Phosphoribosylaminoimidazole synthetase | ATP + 2-(Formamido)-N1-(5-phospho-D-ribosyl)acetamidine => ADP + 5-amino-1-(5-phospho-D-ribosyl)imidazole + H+ + Phosphate | cytosol | 6.3.3.1 | k141_11_17 | -

Genes: k141_55_87, k141_49_32, k141_7_38, k141_36_16, k141_11_17, k141_11_20

Subsystem: Nucleotides and nucleic acids